Exchange/demand reaction in Helicobacter pylori Hp H 18
Subsystem of AGORA2 Helicobacter pylori Hp H 18, a genome-scale metabolic model of Helicobacter pylori Hp H 18, version 2.01. It holds 120 reactions and 114 genes.
Reactions are grouped by the subsystem they have in other AGORA2 strains.

reaction | equation | compartment | EC | gene rule | PMID
DM_atp_c_: Demand for ATP, Cytosolic | ATP + H2O -> ADP + H+ + phosphate | cytoplasm | - | - | -
dreplication: DNA replication | -> DNA replication | cytoplasm | - | unknown genes and AYS30_RS02895 and (WP_001150994.1 or AYS30_RS04370) and unknown genes and (WP_001066155.1 or WP_000681442.1 or WP_001892407.1 or AYS30_RS00030 or AYS30_RS01130 or AYS30_RS05840) and unknown gene and AYS30_RS04520 and AYS30_RS08255 and (AYS30_RS07115 or WP_000482439.1) and unknown gene and (WP_001181940.1 or AYS30_RS02900) and unknown gene and AYS30_RS07900 and AYS30_RS03465 and AYS30_RS03700 and (WP_000601556.1 or AYS30_RS00610) and unknown gene | -
pbiosynthesis: Protein biosynthesis | -> Protein biosynthesis | cytoplasm | - | AYS30_RS03210 and AYS30_RS07705 and AYS30_RS02535 and AYS30_RS07465 and AYS30_RS07365 and AYS30_RS07455 and AYS30_RS00960 and AYS30_RS07435 and AYS30_RS02765 and (AYS30_RS06565 or AYS30_RS06860) and AYS30_RS05795 and AYS30_RS07410 and AYS30_RS06345 and AYS30_RS03780 and AYS30_RS00285 and AYS30_RS07345 and AYS30_RS03855 and AYS30_RS01165 and AYS30_RS07155 and AYS30_RS03475 and AYS30_RS07480 and AYS30_RS07445 and (AYS30_RS06560 or AYS30_RS06855) and AYS30_RS02115 and AYS30_RS07460 and AYS30_RS07470 and unknown gene and AYS30_RS01440 and AYS30_RS07430 and AYS30_RS07370 and AYS30_RS07405 and AYS30_RS02010 and AYS30_RS07400 and (WP_001223443.1 or AYS30_RS06275) and AYS30_RS07110 and AYS30_RS02960 and AYS30_RS07415 and AYS30_RS03775 and AYS30_RS07390 and (AYS30_RS06845 or AYS30_RS06550) and AYS30_RS02005 and AYS30_RS01515 and AYS30_RS01170 and AYS30_RS02850 and AYS30_RS08010 and (AYS30_RS06545 or AYS30_RS06840) and AYS30_RS07485 and AYS30_RS05730 and AYS30_RS07355 and AYS30_RS07120 and AYS30_RS07395 and AYS30_RS04185 and AYS30_RS06795 and unknown genes and AYS30_RS03155 and AYS30_RS06335 and AYS30_RS07450 and AYS30_RS00925 and (AYS30_RS06595 or AYS30_RS06890) and (AYS30_RS06570 or AYS30_RS06865) and AYS30_RS06315 and AYS30_RS00955 and AYS30_RS07360 and (WP_001892298.1 or AYS30_RS04570) and AYS30_RS05335 and AYS30_RS07835 and AYS30_RS05780 and AYS30_RS04805 and AYS30_RS00320 and AYS30_RS07475 and AYS30_RS07425 and AYS30_RS06820 and AYS30_RS07440 and AYS30_RS05085 and AYS30_RS07420 and AYS30_RS01155 | -
rtranscription: RNA transcription | -> RNA transcription | cytoplasm | - | unknown gene and (AYS30_RS06555 or AYS30_RS06850) and unknown gene and (AYS30_RS07840 or WP_001112503.1) and AYS30_RS06320 and unknown genes and AYS30_RS08175 and (AYS30_RS00980 or WP_000725889.1) and AYS30_RS07350 and (WP_000791766.1 or AYS30_RS04205) and (AYS30_RS06850 or AYS30_RS06555) and AYS30_RS04090 | -
Boundary reactions, cytoplasm, leaves the system: 4-Hydroxy-benzyl alcohol; 5-deoxyribose; 5-Methylthio-D-ribose; L-homocysteine.
Boundary reactions, cytoplasm, both ways: 4,5-dihydroxy-2,3-pentanedione; Produced biomass.
Boundary reactions, extracellular, both ways: meso-2,6-Diaminoheptanedioate; 7-Aminoclonazepam; chenodeoxycholate; Acetate; Acetoacetate; Adenine; Adenosylcobalamin; 2-Oxoglutarate; L-alanine; L-alanyl-L-aspartate; L-alanyl-L-glutamine; L-alanyl-L-glutamate; L-alanylglycine; L-alanyl-L-histidine; L-alanyl-L-leucine; L-alanyl-L-threonine; 7-Amino Nitrozepam; L-arginine; L-asparagine; L-aspartate; Biotin; Butyrate; benzoate; Benzamide; calcium(2+); L-cysteinylglycine; Chloramphenicol; Cholate; Chloride; Carbon dioxide; Co2+; Cu2+; L-cysteine; Clonazepam; deoxycholic acid; glycochenodeoxycholate; Fe2+; Fe3+; Folate; Formate; Fumarate; D-Galactose; glycocholate; D-glucose; D-gluconate; L-glutamine; L-glutamate; Glycine; Glycyl-L-asparagine; Glycyl-L-aspartate; glycine betaine; Glycerol; Gly-Cys; Glycyl-L-glutamine; Glycyl-L-glutamate; Glycylleucine; Glycyl-L-methionine; Glycylphenylalanine; Glycylproline; Glycyl-L-tyrosine; proton; Water; Hydrogen sulfide; L-histidine; Hypoxanthine; L-isoleucine; potassium; L-lactate; L-leucine; L-lysine; L-malate; D-Methionine; L-methionine; L-methionyl-L-alanine; L-methionine-R-sulfoxide; L-Methionine Sulfoxide; magnesium; Mn2+; Menaquinone 7; Sodium; Nicotinamide; Nitrosochloramphenicol; Ammonium; nickel; Nitrite; Nitrazepam, Benzalin, Neozepam; O2; L-phenylalanine; Protoheme; hydrogenphosphate; (R)-Pantothenate; Diphosphate; L-proline; Putrescine; Pyridoxine; Pyruvate; Riboflavin; L-serine; sulfate; Spermidine; Succinate; Taurine; taurocholate; taurochenodeoxycholate; Taurodeoxycholic acid; Thiamin; Thymidine; Urea; L-valine; Zinc.

Genes: AYS30_RS02895, WP_001150994.1, AYS30_RS04370, WP_001066155.1, WP_000681442.1, WP_001892407.1, AYS30_RS00030, AYS30_RS01130, AYS30_RS05840, AYS30_RS04520, AYS30_RS08255, AYS30_RS07115, WP_000482439.1, WP_001181940.1, AYS30_RS02900, AYS30_RS07900, AYS30_RS03465, AYS30_RS03700, WP_000601556.1, AYS30_RS00610, AYS30_RS03210, AYS30_RS07705, AYS30_RS02535, AYS30_RS07465, AYS30_RS07365, AYS30_RS07455, AYS30_RS00960, AYS30_RS07435, AYS30_RS02765, AYS30_RS06565, AYS30_RS06860, AYS30_RS05795, AYS30_RS07410, AYS30_RS06345, AYS30_RS03780, AYS30_RS00285, AYS30_RS07345, AYS30_RS03855, AYS30_RS01165, AYS30_RS07155, AYS30_RS03475, AYS30_RS07480, AYS30_RS07445, AYS30_RS06560, AYS30_RS06855, AYS30_RS02115, AYS30_RS07460, AYS30_RS07470, AYS30_RS01440, AYS30_RS07430, AYS30_RS07370, AYS30_RS07405, AYS30_RS02010, AYS30_RS07400, WP_001223443.1, AYS30_RS06275, AYS30_RS07110, AYS30_RS02960, AYS30_RS07415, AYS30_RS03775, AYS30_RS07390, AYS30_RS06845, AYS30_RS06550, AYS30_RS02005, AYS30_RS01515, AYS30_RS01170, AYS30_RS02850, AYS30_RS08010, AYS30_RS06545, AYS30_RS06840, AYS30_RS07485, AYS30_RS05730, AYS30_RS07355, AYS30_RS07120, AYS30_RS07395, AYS30_RS04185, AYS30_RS06795, AYS30_RS03155, AYS30_RS06335, AYS30_RS07450, AYS30_RS00925, AYS30_RS06595, AYS30_RS06890, AYS30_RS06570, AYS30_RS06865, AYS30_RS06315, AYS30_RS00955, AYS30_RS07360, WP_001892298.1, AYS30_RS04570, AYS30_RS05335, AYS30_RS07835, AYS30_RS05780, AYS30_RS04805, AYS30_RS00320, AYS30_RS07475, AYS30_RS07425, AYS30_RS06820, AYS30_RS07440, AYS30_RS05085, AYS30_RS07420, AYS30_RS01155, AYS30_RS06555, AYS30_RS06850, AYS30_RS07840, WP_001112503.1, AYS30_RS06320, AYS30_RS08175, AYS30_RS00980, WP_000725889.1, AYS30_RS07350, WP_000791766.1, AYS30_RS04205, AYS30_RS04090